One subsystem of NT5008 (franciscozorrilla/melanie_screen_GEMs), a genome-scale metabolic model of an organism or community that the file does not name: 3 reactions and 7 genes.
The model file names no subsystems; reactions are grouped by the subsystem or pathway that their identifiers have in BiGG, VMH, KEGG or MetaCyc, so a group may be only a fragment of its pathway.

- ATP [cytosol] + H2O [cytosol] + L-Arginine [extracellular space] => ADP [cytosol] + L-Arginine [cytosol] + H+ [cytosol] + Phosphate [cytosol]. L-arginine transport via ABC system (EC 3.6.3.21), encoded by NZ_AAXG02000010_1_1 or (NZ_AAXG02000010_1_80 and NZ_AAXG02000010_1_82).
- ATP [cytosol] + H2O [cytosol] + L-Lysine [extracellular space] => ADP [cytosol] + H+ [cytosol] + L-Lysine [cytosol] + Phosphate [cytosol]. L-lysine transport via ABC system (EC 3.6.3.21), encoded by NZ_AAXG02000010_1_1.
- ATP [cytosol] + H2O [cytosol] + L-Threonine [extracellular space] => ADP [cytosol] + H+ [cytosol] + Phosphate [cytosol] + L-Threonine [cytosol]. L-threonine transport via ABC system, encoded by (NZ_AAXG02000005_1_61 and NZ_AAXG02000005_1_63 and NZ_AAXG02000005_1_64) or (NZ_AAXG02000005_1_61 and NZ_AAXG02000005_1_62 and NZ_AAXG02000005_1_63 and NZ_AAXG02000005_1_64).

Subsystem: ATP-driven transport